# Cardiolipin Biosynthesis CL(13:0/13:0/19:0/i-22:0) (SMP0225194)

Organism: Homo sapiens
Category: Metabolite Pathway / Metabolic

## Summary
Cardiolipin (CL) is an important component of the inner mitochondrial membrane where it constitutes about 20% of the total lipid composition. It is essential for the optimal function of numerous enzymes that are involved in mitochondrial energy metabolism (Wikipedia). Cardiolipin biosynthesis occurs mainly in the mitochondria, but there also exists an alternative synthesis route for CDP-diacylglycerol that takes place in the endoplasmic reticulum. This second route may supplement this pathway. All membrane-localized enzymes are coloured dark green in the image. First, dihydroxyacetone phosphate (or glycerone phosphate) from glycolysis is used by the cytosolic enzyme glycerol-3-phosphate dehydrogenase [NAD(+)] to synthesize sn-glycerol 3-phosphate. Second, the mitochondrial outer membrane enzyme glycerol-3-phosphate acyltransferase esterifies an acyl-group to the sn-1 position of sn-glycerol 3-phosphate to form 1-acyl-sn-glycerol 3-phosphate (lysophosphatidic acid or LPA). Third, the enzyme 1-acyl-sn-glycerol-3-phosphate acyltransferase converts LPA into phosphatidic acid (PA or 1,2-diacyl-sn-glycerol 3-phosphate) by esterifying an acyl-group to the sn-2 position of the glycerol backbone. PA is then transferred to the inner mitochondrial membrane to continue cardiolipin synthesis. Fourth, magnesium-dependent phosphatidate cytidylyltransferase catalyzes the conversion of PA into CDP-diacylglycerol. Fifth, CDP-diacylglycerol--glycerol-3-phosphate 3-phosphatidyltransferase synthesizes phosphatidylglycerophosphate (PGP). Sixth, phosphatidylglycerophosphatase and protein-tyrosine phosphatase dephosphorylates PGP to form phosphatidylglycerol (PG). Last, cardiolipin synthase catalyzes the synthesis of cardiolipin by transferring a phosphatidyl group from a second CDP-diacylglycerol to PG. It requires a divalent metal cation cofactor.

## References
PMID 16678169, PMID 21173190, PMID 22409430, PMID 18238778, PMID 16460752, PMID 24549054, PMID 7772607, PMID 14702039, PMID 17974005